Arginine and proline metabolism in Clostridium difficile NAP07
Subsystem of AGORA2 Clostridium difficile NAP07, a genome-scale metabolic model of Clostridium difficile NAP07, version 2.01. It holds 21 reactions and 38 genes.

1. N-acetylornithine carbamoyltransferase (ACOCT), EC 2.1.3.9
   N(2)-acetyl-L-ornithine + Carbamoyl phosphate → N-Acetyl-L-citrulline + phosphate  (cytosol)
   Genes: 525258.3.peg.2665

2. acetylornithine transaminase (ACOTA), EC 2.6.1.11
   N(2)-acetyl-L-ornithine + 2-Oxoglutarate ⇌ 2-acetamido-5-oxopentanoate + L-glutamate  (cytosol)
   Genes: 525258.3.2669_7.peg

3. ornithine transacetylase (ORNTAC), EC 2.3.1.35
   N(2)-acetyl-L-ornithine + L-glutamate ⇌ N-acetyl-L-glutamate(2-) + Ornithine  (cytosol)
   Genes: 525258.3.2717_17.peg or 525258.3.419_17.peg or 525258.3.788_17.peg

4. acetylglutamate kinase (ACGK), EC 2.7.2.8
   N-acetyl-L-glutamate(2-) + ATP → N-acetyl-L-gamma-glutamyl phosphate(3-) + ADP  (cytosol)
   Genes: 525258.3.2668_19_1.peg

5. ornithine cyclodeaminase (ORNCD), EC 4.3.1.12
   Ornithine → Ammonium + L-proline  (cytosol)
   Genes: 525258.3.230.peg or 525258.3.36.peg

6. L-ProlineNADP+ 5-oxidoreductase (P5CRyr), EC 1.5.1.2
   NADP+ + L-proline ⇌ 1-Pyrroline-5-carboxylate + 2 H+ + NADPH  (cytosol)
   Genes: 525258.3.peg.2884 or 525258.3.peg.890

7. Pyrroline-5-Carboxylate Reductase (P5CR), EC 1.5.1.2
   1-Pyrroline-5-carboxylate + 2 H+ + NADPH → NADP+ + L-proline  (cytosol)

8. L-ProlineNAD+ 5-Oxidoreductase (PRO1x), EC 1.5.1.2, 1.5.99.8
   NAD+ + L-proline → 1-Pyrroline-5-carboxylate + 2 H+ + NADH  (cytosol)
   Genes: 525258.3.peg.2884 or 525258.3.peg.890

9. Proline Dehydrogenase (PROD2), EC 1.5.-.-, 1.5.99.8
   FAD + L-proline → 1-Pyrroline-5-carboxylate + FADH2 + H+  (cytosol)

10. proline racemase (PROLR), EC 5.1.1.4
   L-proline ⇌ D-proline  (cytosol)
   Genes: 525258.3.peg.846

11. 5-Aminopentanoate:lipoate oxidoreductase (cyclizing) (5APTLPO), EC 1.4.1.12, 1.21.4.1
   5-Aminopentanoate + Lipoate ⇌ dihydrolipoate + H+ + D-proline  (cytosol)
   Genes: 525258.3.peg.848 and 525258.3.peg.849 and 525258.3.peg.850 and 525258.3.peg.852

12. D-proline reductase (PRO_DR), EC 1.21.4.1
   H+ + NADH + D-proline → 5-Aminopentanoate + NAD+  (cytosol)

13. Adenosylmethionine Decarboxylase (ADMDCr), EC 4.1.1.50
   S-Adenosyl-L-methionine + H+ ⇌ S-Adenosylmethioninamine + CO2  (cytosol)
   Genes: 525258.3.peg.1948

14. allophanate hydrolase (ALPHNH), EC 3.5.1.54
   Allophanate + H2O + 3 H+ → 2 CO2 + 2 Ammonium  (cytosol)
   Genes: 525258.3.peg.2991 and 525258.3.peg.2992

15. arginine decarboxylase (ARGDC), EC 4.1.1.19
   L-arginine + H+ → agmatinium(2+) + CO2  (cytosol)
   Genes: 525258.3.peg.1949 or 525258.3.peg.606

16. agmatinase (AGMT), EC 3.5.3.11
   agmatinium(2+) + H2O → Putrescine + Urea  (cytosol)
   Genes: 525258.3.peg.1946

17. L-Erythro-4-Hydroxyglutamate:2-Oxoglutarate Aminotransferase (EHGLAT), EC 2.6.1.1
   2-Oxoglutarate + erythro-4-hydroxy-L-glutamate(1-) → 4-hydroxy-2-oxoglutarate(2-) + L-glutamate  (cytosol)
   Genes: 525258.3.peg.1238 or (525258.3.peg.1554 and 525258.3.peg.944) or 525258.3.peg.1668 or (525258.3.peg.1781 and 525258.3.peg.3291) or (525258.3.peg.1814 and 525258.3.peg.1815 and 525258.3.peg.1816 and 525258.3.peg.1817) or 525258.3.peg.2970 or (525258.3.peg.3449 and 525258.3.peg.3478) or 525258.3.peg.501

18. 2-dehydro-3-deoxy-phosphogluconate aldolase (DDPGA), EC 4.1.2.14
   4-hydroxy-2-oxoglutarate(2-) ⇌ glyoxylate + Pyruvate  (cytosol)
   Genes: 525258.3.peg.707

19. Hydroxyproline dehydratase (HYPD)
   trans-4-hydroxy-L-proline → 1-Pyrroline-5-carboxylate + H2O + H+  (cytosol)

20. methylthioadenosine nucleosidase (MTAN), EC 3.2.2.16
   5-Methylthioadenosine + H2O → 5-Methylthio-D-ribose + Adenine  (cytosol)
   Genes: 525258.3.peg.1433 or 525258.3.peg.1468

21. Proline dehydrogenase (trans-4-Hydroxy-L-proline) (PROD3), EC 1.5.99.8
   trans-4-hydroxy-L-proline + FAD ⇌ L-1-Pyrroline-3-hydroxy-5-carboxylate + FADH2 + H+  (cytosol)

Genes: 525258.3.peg.848, 525258.3.peg.849, 525258.3.peg.850, 525258.3.peg.852, 525258.3.2668_19_1.peg, 525258.3.peg.2665, 525258.3.2669_7.peg, 525258.3.peg.1948, 525258.3.peg.1946, 525258.3.peg.2991, 525258.3.peg.2992, 525258.3.peg.1949, 525258.3.peg.606, 525258.3.peg.707, 525258.3.peg.1238, 525258.3.peg.1554, 525258.3.peg.944, 525258.3.peg.1668, 525258.3.peg.1781, 525258.3.peg.3291, 525258.3.peg.1814, 525258.3.peg.1815, 525258.3.peg.1816, 525258.3.peg.1817, 525258.3.peg.2970, 525258.3.peg.3449, 525258.3.peg.3478, 525258.3.peg.501, 525258.3.peg.1433, 525258.3.peg.1468, 525258.3.230.peg, 525258.3.36.peg, 525258.3.2717_17.peg, 525258.3.419_17.peg, 525258.3.788_17.peg, 525258.3.peg.2884, 525258.3.peg.890, 525258.3.peg.846